One subsystem of new_model_v2 (LewisLabUCSD/celegans_reconciliation), a genome-scale metabolic model of an organism or community that the file does not name: 4 reactions and 3 genes.

1. 2-keto-isovalerate dehydrogenase (lipoamide), EC 1.2.4.4
   3-Methyl-2-oxobutanoate + [apo BCAA dehydrogenase E2 protein] N6-(lipoyl)lysine -> CO2 + [apo BCAA dehydrogenase E2 protein] N6-(S-[2-methylpropanoyl]dihydrolipoyl)lysine  (mitochondrion)
   Genes: (Y39E4A.3) or (F27D4.5)
   Note: proteins: MONOMER909-2525, F27D4.5

2. Dihydrolipoyllysine-residue (2-methylpropanoyl)transferase, EC 2.3.1.168
   CoA + [apo BCAA dehydrogenase E2 protein] N6-(S-[2-methylpropanoyl]dihydrolipoyl)lysine -> Isobutyryl-CoA + [apo BCAA dehydrogenase E2 protein] N6-(dihydrolipoyl)lysine  (mitochondrion)
   Genes: ZK669.4
   Note: proteins: ZK669.4

3. 2-keto-isovalerate dehydrogenase (lipoamide), EC 1.2.4.4
   3-Methyl-2-oxobutanoate + [apo BCAA dehydrogenase E2 protein] N6-(lipoyl)lysine -> CO2 + [apo BCAA dehydrogenase E2 protein] N6-(S-[2-methylpropanoyl]dihydrolipoyl)lysine  (cytosol)
   Genes: (Y39E4A.3) or (F27D4.5)
   Note: proteins: MONOMER909-2525, F27D4.5

4. Dihydrolipoyllysine-residue (2-methylpropanoyl)transferase, EC 2.3.1.168
   CoA + [apo BCAA dehydrogenase E2 protein] N6-(S-[2-methylpropanoyl]dihydrolipoyl)lysine -> Isobutyryl-CoA + [apo BCAA dehydrogenase E2 protein] N6-(dihydrolipoyl)lysine  (cytosol)
   Genes: ZK669.4
   Note: proteins: ZK669.4

Genes: Y39E4A.3, F27D4.5, ZK669.4

Subsystem: branched-chain alpha-keto acid dehydrogenase complex (for 2-oxoisovalerate)